A KEGG organism pathway
Organism: Mycolicibacterium senegalense (Prokaryotes > Bacteria > Actinomycetota > Mycolicibacterium) (part 7 of 8)
Projected from a reference pathway through KEGG orthologs, so not all of it need apply to this organism.

Further reactions
Triacylated phosphatidyl-myo-inositol monomannoside <=> Triacylated phosphatidyl-myo-inositol dimannoside. GDP-D-mannose + Triacylated phosphatidyl-myo-inositol monomannoside <=> GDP + Triacylated phosphatidyl-myo-inositol dimannoside (R12041, EC 2.4.1.346). Catalysed by phosphatidyl-myo-inositol dimannoside synthase: pimB (K3U95_15550).
Triacylated phosphatidyl-myo-inositol dimannoside <=> Triacylated phosphatidyl-myo-inositol trimannoside. GDP-D-mannose + Triacylated phosphatidyl-myo-inositol dimannoside <=> GDP + Triacylated phosphatidyl-myo-inositol trimannoside (R11994, EC 2.4.1.-). Catalysed by alpha-1,6-mannosyltransferase: K3U95_13670.
Phosphatidyl-myo-inositol monomannoside <=> Phosphatidyl-myo-inositol dimannoside. GDP-D-mannose + Phosphatidyl-myo-inositol monomannoside <=> GDP + Phosphatidyl-myo-inositol dimannoside (R12040, EC 2.4.1.346). Catalysed by phosphatidyl-myo-inositol dimannoside synthase: pimB.
Menaquinone <=> Menaquinol. Menaquinone + H+ + NADH <=> Menaquinol + NAD+ (R02964, EC 1.6.5.2). Catalysed by NAD(P)H dehydrogenase (quinone): K3U95_15175, wrbA (K3U95_18355).
2-Polyprenyl-6-methoxy-1,4-benzoquinone <=> 2-Polyprenyl-3-methyl-6-methoxy-1,4-benzoquinone. 2-Polyprenyl-6-methoxy-1,4-benzoquinone + S-Adenosyl-L-methionine <=> 2-Polyprenyl-3-methyl-6-methoxy-1,4-benzoquinone + S-Adenosyl-L-homocysteine (R08774). Catalysed by demethylmenaquinone methyltransferase / 2-methoxy-6-polyprenyl-1,4-benzoquinol methylase: K3U95_05165.
Links Ubiquinol and Ubiquinone. 2 Ubiquinol + Oxygen + 4 H+ <=> 2 Ubiquinone + 2 H2O + 4 H+ (R11325, EC 7.1.1.7). Catalysed by cytochrome bd ubiquinol oxidase subunit I: K3U95_12465; cytochrome bd ubiquinol oxidase subunit II: cydB (K3U95_12460).
meso-2,6-Diaminoheptanedioate <=> UDP-N-acetylmuramoyl-L-alanyl-gamma-D-glutamyl-meso-2,6-diaminopimelate. ATP + UDP-N-acetylmuramoyl-L-alanyl-D-glutamate + meso-2,6-Diaminoheptanedioate <=> ADP + Orthophosphate + UDP-N-acetylmuramoyl-L-alanyl-gamma-D-glutamyl-meso-2,6-diaminopimelate (R02788, EC 6.3.2.13). Catalysed by UDP-N-acetylmuramoyl-L-alanyl-D-glutamate--2,6-diaminopimelate ligase: K3U95_15440.
UDP-N-acetylmuramoyl-L-alanyl-gamma-D-glutamyl-meso-2,6-diaminopimelate <=> UDP-N-acetylmuramoyl-L-alanyl-D-glutamyl-6-carboxy-L-lysyl-D-alanyl-D-alanine. ATP + UDP-N-acetylmuramoyl-L-alanyl-gamma-D-glutamyl-meso-2,6-diaminopimelate + D-Alanyl-D-alanine <=> ADP + Orthophosphate + UDP-N-acetylmuramoyl-L-alanyl-D-glutamyl-6-carboxy-L-lysyl-D-alanyl-D-alanine (R04617, EC 6.3.2.10). Catalysed by UDP-N-acetylmuramoyl-tripeptide--D-alanyl-D-alanine ligase: K3U95_15435.
UDP-N-acetylmuramoyl-L-alanyl-D-glutamyl-6-carboxy-L-lysyl-D-alanyl-D-alanine <=> Undecaprenyl-diphospho-N-acetylmuramoyl-L-alanyl-D-glutamyl-meso-2,6-diaminopimeloyl-D-alanyl-D-alanine. UDP-N-acetylmuramoyl-L-alanyl-D-glutamyl-6-carboxy-L-lysyl-D-alanyl-D-alanine + di-trans,poly-cis-Undecaprenyl phosphate <=> UMP + Undecaprenyl-diphospho-N-acetylmuramoyl-L-alanyl-D-glutamyl-meso-2,6-diaminopimeloyl-D-alanyl-D-alanine (R05630, EC 2.7.8.13). Catalysed by phospho-N-acetylmuramoyl-pentapeptide-transferase: mraY (K3U95_15430).
Undecaprenyl-diphospho-N-acetylmuramoyl-L-alanyl-D-glutamyl-meso-2,6-diaminopimeloyl-D-alanyl-D-alanine <=> Undecaprenyl-diphospho-N-acetylmuramoyl-(N-acetylglucosamine)-L-alanyl-D-glutamyl-meso-2,6-diaminopimeloyl-D-alanyl-D-alanine. Undecaprenyl-diphospho-N-acetylmuramoyl-L-alanyl-D-glutamyl-meso-2,6-diaminopimeloyl-D-alanyl-D-alanine + UDP-N-acetyl-alpha-D-glucosamine <=> Undecaprenyl-diphospho-N-acetylmuramoyl-(N-acetylglucosamine)-L-alanyl-D-glutamyl-meso-2,6-diaminopimeloyl-D-alanyl-D-alanine + UDP (R05032, EC 2.4.1.227). Catalysed by UDP-N-acetylglucosamine--N-acetylmuramyl-(pentapeptide) pyrophosphoryl-undecaprenol N-acetylglucosamine transferase: murG (K3U95_15415).
UDP-glucose <=> D-Glucose 1-phosphate. UDP-glucose + H2O <=> UMP + D-Glucose 1-phosphate (R00287, EC 3.6.1.9). Catalysed by nucleoside triphosphate diphosphatase: K3U95_22565.
Sucrose <=> D-Glucose + D-Fructose. Sucrose + H2O <=> D-Fructose + D-Glucose (R00801, EC 3.2.1.20). Catalysed by alpha-glucosidase: K3U95_10070.
alpha,alpha-Trehalose <=> D-Glucose. alpha,alpha-Trehalose + H2O <=> 2 D-Glucose (R00010, EC 3.2.1.28). Catalysed by alpha,alpha-trehalase: K3U95_10570.
UDP-glucose <=> alpha,alpha'-Trehalose 6-phosphate. UDP-glucose + alpha-D-Glucose 6-phosphate <=> UDP + alpha,alpha'-Trehalose 6-phosphate (R02737, EC 2.4.1.15). Catalysed by trehalose 6-phosphate synthase: K3U95_24870.
alpha,alpha'-Trehalose 6-phosphate <=> alpha,alpha-Trehalose. alpha,alpha'-Trehalose 6-phosphate + H2O <=> alpha,alpha-Trehalose + Orthophosphate (R02778, EC 3.1.3.12). Catalysed by trehalose 6-phosphate phosphatase: otsB (K3U95_25570).
Cellobiose <=> D-Glucose. Cellobiose + H2O <=> 2 D-Glucose (R00306, EC 3.2.1.21). Catalysed by beta-glucosidase: K3U95_17785.
Cellulose <=> Cellodextrin. Cellulose + H2O <=> Cellulose + Cellodextrin (R11307, EC 3.2.1.4). Catalysed by endoglucanase: K3U95_02490.
Cellodextrin <=> Cellobiose. Cellodextrin + (n-2) H2O <=> (n-2) D-Glucose + Cellobiose (R02887, EC 3.2.1.21). Catalysed by beta-glucosidase: K3U95_17785.
Cellodextrin <=> Cellobiose (R11308, EC 3.2.1.4). Catalysed by endoglucanase: K3U95_02490.
beta-D-Glucoside <=> D-Glucose. beta-D-Glucoside + H2O <=> D-Glucose + ROH (R03527, EC 3.2.1.21). Catalysed by beta-glucosidase: K3U95_17785.
D-Glucuronolactone <=> D-Glucarate. D-Glucuronolactone + NAD+ + 2 H2O <=> D-Glucarate + NADH + H+ (R02957, EC 1.2.1.3). Catalysed by aldehyde dehydrogenase (NAD+): K3U95_01350, K3U95_01425, K3U95_09405, K3U95_09455, K3U95_11000, K3U95_11480, K3U95_17805, K3U95_19065, K3U95_24715.
D-Glucarate <=> 5-Dehydro-4-deoxy-D-glucarate. D-Glucarate <=> 5-Dehydro-4-deoxy-D-glucarate + H2O (R02752, EC 4.2.1.40). Catalysed by glucarate dehydratase: gudD (K3U95_26080), K3U95_26135.
5-Dehydro-4-deoxy-D-glucarate <=> 2,5-Dioxopentanoate. 5-Dehydro-4-deoxy-D-glucarate <=> 2,5-Dioxopentanoate + H2O + CO2 (R02279, EC 4.2.1.41). Catalysed by 5-dehydro-4-deoxyglucarate dehydratase: K3U95_26140.
2,5-Dioxopentanoate <=> 2-Oxoglutarate. 2,5-Dioxopentanoate + NAD+ + H2O <=> 2-Oxoglutarate + NADH + H+ (R11768, EC 1.2.1.-). Catalysed by alpha-ketoglutaric semialdehyde dehydrogenase: K3U95_06995.
D-Glucarate <=> 2-Dehydro-3-deoxy-D-glucarate. D-Glucarate <=> 2-Dehydro-3-deoxy-D-glucarate + H2O (R08056, EC 4.2.1.40). Catalysed by glucarate dehydratase: gudD, K3U95_26135.
O-Succinyl-L-homoserine <=> 2-Oxobutanoate. O-Succinyl-L-homoserine + H2O <=> 2-Oxobutanoate + Succinate + Ammonia (R00999, EC 2.5.1.48). Catalysed by cystathionine gamma-synthase: K3U95_22030.
O-Succinyl-L-homoserine <=> L-Homocysteine. O-Succinyl-L-homoserine + Hydrogen sulfide <=> L-Homocysteine + Succinate (R01288, EC 2.5.1.48, 2.5.1.-). Catalysed by cystathionine gamma-synthase: K3U95_22030; O-succinylhomoserine sulfhydrylase: K3U95_03735.
Indole-3-acetaldehyde <=> Indole-3-acetate. Indole-3-acetaldehyde + NAD+ + H2O <=> Indole-3-acetate + NADH + H+ (R02678, EC 1.2.1.3). Catalysed by aldehyde dehydrogenase (NAD+): K3U95_01350, K3U95_01425, K3U95_09405, K3U95_09455, K3U95_11000, K3U95_11480, K3U95_17805, K3U95_19065, K3U95_24715.
(Indol-3-yl)acetamide <=> Indole-3-acetate. (Indol-3-yl)acetamide + H2O <=> Indole-3-acetate + Ammonia (R03096, EC 3.5.1.4). Catalysed by amidase: K3U95_01895, K3U95_06630, K3U95_13485, K3U95_16525, K3U95_17900.
3-Hydroxyanthranilate <=> Cinnavalininate. 2 3-Hydroxyanthranilate + 4 Oxygen <=> Cinnavalininate + 2 Superoxide + 2 Hydrogen peroxide + 2 H+ (R02670, EC 1.11.1.21, 1.11.1.6). Catalysed by catalase: K3U95_02240, K3U95_07255, K3U95_11590; catalase-peroxidase: katG.
Nicotinate D-ribonucleotide <=> Nicotinate. Nicotinate D-ribonucleotide + Diphosphate + ADP + Orthophosphate <=> Nicotinate + 5-Phospho-alpha-D-ribose 1-diphosphate + ATP + H2O + H+ (R01724, EC 6.3.4.21). Catalysed by nicotinate phosphoribosyltransferase: K3U95_08730.
Nicotinate D-ribonucleotide <=> Deamino-NAD+. Deamino-NAD+ + H2O <=> AMP + Nicotinate D-ribonucleotide (R03004, EC 3.6.1.22, 3.6.1.9). Catalysed by NAD+ diphosphatase: nudC (K3U95_20050); nucleoside triphosphate diphosphatase: K3U95_22565.
Nicotinate D-ribonucleotide <=> Nicotinate D-ribonucleoside. Nicotinate D-ribonucleotide + H2O <=> Nicotinate D-ribonucleoside + Orthophosphate (R03346, EC 3.1.3.5). Catalysed by 5'-nucleotidase: K3U95_17980.
Nicotinate D-ribonucleoside <=> Nicotinate. Nicotinate D-ribonucleoside + Orthophosphate <=> Nicotinate + alpha-D-Ribose 1-phosphate + H+ (R02295, EC 2.4.2.1). Catalysed by purine-nucleoside phosphorylase: K3U95_08030.
NAD+ <=> NADP+. ATP + NAD+ <=> ADP + NADP+ (R00104, EC 2.7.1.23). Catalysed by NAD+ kinase: K3U95_14475.
NAD+ <=> NADP+. NADPH + NAD+ <=> NADP+ + NADH (R00112, EC 1.6.1.1). Catalysed by NAD(P) transhydrogenase: sthA (K3U95_16950).
NAD+ <=> Nicotinamide. NAD+ + Histone N6-acetyl-L-lysine + H2O <=> Nicotinamide + Histone-L-lysine + O-Acetyl-ADP-ribose + H+ (R10633, EC 2.3.1.286). Catalysed by NAD-dependent protein deacetylase/lipoamidase: K3U95_21575.
NAD+ <=> Nicotinamide. NAD+ + Protein N6-acetyl-L-lysine + H2O <=> Nicotinamide + Protein lysine + O-Acetyl-ADP-ribose + H+ (R10634, EC 2.3.1.286). Catalysed by NAD-dependent protein deacetylase/lipoamidase: K3U95_21575.
NAD+ <=> NADP+. NADPH + NAD+ + H+ <=> NADP+ + NADH + H+ (R13176, EC 7.1.1.1). Catalysed by proton-translocating NAD(P)+ transhydrogenase subunit alpha: K3U95_00665; proton-translocating NAD(P)+ transhydrogenase subunit beta: pntB (K3U95_00660).
dGDP <=> dGTP. dGTP + Pyruvate <=> dGDP + Phosphoenolpyruvate (R01858, EC 2.7.1.40). Catalysed by pyruvate kinase: pyk.
dGDP <=> dGMP. ATP + dGMP <=> ADP + dGDP (R02090, EC 2.7.4.8). Catalysed by guanylate kinase: gmk.
dCDP <=> dCMP. ATP + dCMP <=> ADP + dCDP (R01665, EC 2.7.4.25). Catalysed by CMP/dCMP kinase: cmk.
Links Enzyme N6-(lipoyl)lysine + 4-Methyl-2-oxopentanoate and [Dihydrolipoyllysine-residue (2-methylpropanoyl)transferase] S-(3-methylbutanoyl)dihydrolipoyllysine. 4-Methyl-2-oxopentanoate + Enzyme N6-(lipoyl)lysine <=> [Dihydrolipoyllysine-residue (2-methylpropanoyl)transferase] S-(3-methylbutanoyl)dihydrolipoyllysine + CO2 (R01702, EC 1.2.4.4). Catalysed by 2-oxoisovalerate dehydrogenase E1 component subunit alpha: pdhA; 2-oxoisovalerate dehydrogenase E1 component subunit beta: K3U95_09785; 2-oxoisovalerate dehydrogenase E1 component: K3U95_17975.
L-Alanine <=> Pyruvate. L-Alanine + NAD+ + H2O <=> Pyruvate + Ammonia + NADH + H+ (R00396, EC 1.4.1.1). Catalysed by alanine dehydrogenase: ald (K3U95_02335), ald (K3U95_17315).
L-Alanine <=> D-Alanine (R00401, EC 5.1.1.1). Catalysed by alanine racemase: alr (K3U95_07065).
2,3-Dihydroxytoluene <=> 2-Hydroxy-6-keto-2,4-heptadienoate. 2,3-Dihydroxytoluene + Oxygen <=> 2-Hydroxy-6-keto-2,4-heptadienoate (R04089, EC 1.13.11.2). Catalysed by catechol 2,3-dioxygenase: K3U95_07500.
L-Citrulline <=> L-Arginine. L-Arginine + H2O <=> L-Citrulline + Ammonia (R00552, EC 3.5.3.6). Catalysed by arginine deiminase: arcA (K3U95_22730).
4-Guanidinobutanamide <=> 4-Guanidinobutanoate. 4-Guanidinobutanamide + H2O <=> 4-Guanidinobutanoate + Ammonia (R03180, EC 3.5.1.4). Catalysed by amidase: K3U95_01895, K3U95_06630, K3U95_13485, K3U95_16525, K3U95_17900.
Indole <=> L-Tryptophan. L-Serine + Indole <=> L-Tryptophan + H2O (R00674, EC 4.2.1.20). Catalysed by tryptophan synthase alpha chain: trpA; tryptophan synthase beta chain: trpB; tryptophan synthase beta chain: K3U95_12730.
Pyridoxal phosphate <=> Pyridoxamine phosphate. Pyridoxamine phosphate + H2O + Oxygen <=> Pyridoxal phosphate + Ammonia + Hydrogen peroxide (R00277, EC 1.4.3.5). Catalysed by pyridoxamine 5'-phosphate oxidase: pdxH.
Pyridoxamine phosphate <=> Pyridoxamine. ATP + Pyridoxamine <=> ADP + Pyridoxamine phosphate (R02493, EC 2.7.1.35). Catalysed by pyridoxine kinase: thiD.
D-Gluconic acid <=> 6-Phospho-D-gluconate. ATP + D-Gluconic acid <=> ADP + 6-Phospho-D-gluconate (R01737, EC 2.7.1.12). Catalysed by gluconokinase: K3U95_12580.
O-Phospho-L-serine <=> L-Cysteine. O-Phospho-L-serine + Hydrogen sulfide <=> L-Cysteine + Orthophosphate (R07274, EC 2.5.1.47). Catalysed by cysteine synthase: K3U95_26435.
O-Phospho-L-serine <=> S-Sulfo-L-cysteine. O-Phospho-L-serine + Thiosulfate <=> S-Sulfo-L-cysteine + Orthophosphate (R12092, EC 2.8.5.1). Catalysed by S-sulfo-L-cysteine synthase (3-phospho-L-serine-dependent): K3U95_08190.
Thiamine <=> 5-(2-Hydroxyethyl)-4-methylthiazole + 4-Amino-5-hydroxymethyl-2-methylpyrimidine. Thiamine + H2O <=> 4-Amino-5-hydroxymethyl-2-methylpyrimidine + 5-(2-Hydroxyethyl)-4-methylthiazole + H+ (R02133, EC 3.5.99.2). Catalysed by thiaminase (transcriptional activator TenA): tenA (K3U95_13345).
4-Amino-5-aminomethyl-2-methylpyrimidine <=> 4-Amino-5-hydroxymethyl-2-methylpyrimidine. 4-Amino-5-aminomethyl-2-methylpyrimidine + H2O <=> 4-Amino-5-hydroxymethyl-2-methylpyrimidine + Ammonia (R09993, EC 3.5.99.2). Catalysed by thiaminase (transcriptional activator TenA): tenA.
Tryptamine <=> Indole-3-acetaldehyde. Tryptamine + H2O + Oxygen <=> Indole-3-acetaldehyde + Ammonia + Hydrogen peroxide (R02173, EC 1.4.3.4). Catalysed by monoamine oxidase: K3U95_13005, K3U95_14325, K3U95_19890.
Androstenedione <=> Androsta-1,4-diene-3,17-dione. Androstenedione + Acceptor <=> Androsta-1,4-diene-3,17-dione + Reduced acceptor (R09884, EC 1.3.99.4). Catalysed by 3-oxosteroid 1-dehydrogenase: K3U95_09050, K3U95_25175.
Androsta-1,4-diene-3,17-dione <=> 9alpha-Hydroxyandrosta-1,4-diene-3,17-dione. Androsta-1,4-diene-3,17-dione + 2 Reduced ferredoxin + 2 H+ + Oxygen <=> 9alpha-Hydroxyandrosta-1,4-diene-3,17-dione + 2 Oxidized ferredoxin + H2O (R09860, EC 1.14.15.30). Catalysed by 3-ketosteroid 9alpha-monooxygenase subunit A: K3U95_03580, K3U95_09605, K3U95_12885, K3U95_20520, K3U95_25050; 3-ketosteroid 9alpha-monooxygenase subunit B: K3U95_25525.
3-Hydroxy-9,10-secoandrosta-1,3,5(10)-triene-9,17-dione <=> 3,4-Dihydroxy-9,10-secoandrosta-1,3,5(10)-triene-9,17-dione. 3-Hydroxy-9,10-secoandrosta-1,3,5(10)-triene-9,17-dione + Reduced FMN + Oxygen <=> 3,4-Dihydroxy-9,10-secoandrosta-1,3,5(10)-triene-9,17-dione + FMN + H2O (R09819, EC 1.14.14.12). Catalysed by 3-hydroxy-9,10-secoandrosta-1,3,5(10)-triene-9,17-dione monooxygenase: K3U95_12880, K3U95_16850, K3U95_16860, K3U95_16865, K3U95_19690, K3U95_25520; 3-hydroxy-9,10-secoandrosta-1,3,5(10)-triene-9,17-dione monooxygenase reductase component: K3U95_25505.
3,4-Dihydroxy-9,10-secoandrosta-1,3,5(10)-triene-9,17-dione <=> 3-Hydroxy-5,9,17-trioxo-4,5:9,10-disecoandrosta-1(10),2-dien-4-oate. 3,4-Dihydroxy-9,10-secoandrosta-1,3,5(10)-triene-9,17-dione + Oxygen <=> 3-Hydroxy-5,9,17-trioxo-4,5:9,10-disecoandrosta-1(10),2-dien-4-oate (R04597, EC 1.13.11.25). Catalysed by 3,4-dihydroxy-9,10-secoandrosta-1,3,5(10)-triene-9,17-dione 4,5-dioxygenase: K3U95_12875, K3U95_25510.
3-Hydroxy-5,9,17-trioxo-4,5:9,10-disecoandrosta-1(10),2-dien-4-oate <=> 3-[(3aS,4S,7aS)-7a-Methyl-1,5-dioxo-octahydro-1H-inden-4-yl]propanoate. 3-Hydroxy-5,9,17-trioxo-4,5:9,10-disecoandrosta-1(10),2-dien-4-oate + H2O <=> 3-[(3aS,4S,7aS)-7a-Methyl-1,5-dioxo-octahydro-1H-inden-4-yl]propanoate + (2Z,4Z)-2-Hydroxyhexa-2,4-dienoate (R09883, EC 3.7.1.17). Catalysed by 4,5:9,10-diseco-3-hydroxy-5,9,17-trioxoandrosta-1(10),2-diene-4-oate hydrolase: K3U95_25515.
3-[(3aS,4S,7aS)-7a-Methyl-1,5-dioxo-octahydro-1H-inden-4-yl]propanoate <=> 3-[(3aS,4S,7aS)-7a-Methyl-1,5-dioxo-octahydro-1H-inden-4-yl]propanoyl-CoA. ATP + 3-[(3aS,4S,7aS)-7a-Methyl-1,5-dioxo-octahydro-1H-inden-4-yl]propanoate + CoA <=> AMP + Diphosphate + 3-[(3aS,4S,7aS)-7a-Methyl-1,5-dioxo-octahydro-1H-inden-4-yl]propanoyl-CoA (R10769, EC 6.2.1.41). Catalysed by HIP---CoA ligase: K3U95_09565, fadD3 (K3U95_25370).
Thymine <=> Thymidine. Thymidine + Orthophosphate <=> Thymine + 2-Deoxy-D-ribose 1-phosphate (R01570, EC 2.4.2.2, 2.4.2.4). Catalysed by thymidine phosphorylase: K3U95_07960; purine/pyrimidine-nucleoside phosphorylase: K3U95_05245.
dTTP <=> dTMP. dTTP + H2O <=> dTMP + Diphosphate (R11323, EC 3.6.1.9, 3.6.1.-). Catalysed by nucleoside triphosphate diphosphatase: K3U95_22565; nucleoside triphosphate pyrophosphatase: K3U95_20555.
Thymidine <=> dTMP. dTMP + H2O <=> Thymidine + Orthophosphate (R01569, EC 3.1.3.5). Catalysed by 5'-nucleotidase: K3U95_17980.
7,8-Diaminononanoate <=> 8-Amino-7-(carboxyamino)nonanoate. 7,8-Diaminononanoate + CO2 <=> 8-Amino-7-(carboxyamino)nonanoate (R12933, EC 6.3.3.3). Catalysed by dethiobiotin synthetase: bioD.
3-Hydroxypimeloyl-CoA <=> 3-Oxopimeloyl-CoA. 3-Hydroxypimeloyl-CoA + NAD+ <=> 3-Oxopimeloyl-CoA + NADH + H+ (R05305, EC 1.1.1.35). Catalysed by 3-hydroxyacyl-CoA dehydrogenase / enoyl-CoA hydratase / 3-hydroxybutyryl-CoA epimerase: K3U95_24110.
3-Oxopimeloyl-CoA <=> Glutaryl-CoA. 3-Oxopimeloyl-CoA + CoA <=> Glutaryl-CoA + Acetyl-CoA (R05586, EC 2.3.1.16). Catalysed by acetyl-CoA acyltransferase: K3U95_09015, K3U95_09210, K3U95_11290, K3U95_21660, K3U95_22140.
Biotin <=> Biotinyl-5'-AMP. ATP + Biotin <=> Diphosphate + Biotinyl-5'-AMP (R01074, EC 6.3.4.15). Catalysed by BirA family transcriptional regulator, biotin operon repressor / biotin---[acetyl-CoA-carboxylase] ligase: K3U95_20515.
Biotinyl-5'-AMP <=> Holo-[carboxylase]. Biotinyl-5'-AMP + Apo-[carboxylase] <=> AMP + Holo-[carboxylase] (R05145, EC 6.3.4.15). Catalysed by BirA family transcriptional regulator, biotin operon repressor / biotin---[acetyl-CoA-carboxylase] ligase: K3U95_20515.
(S)-Allantoin <=> (R)(-)-Allantoin (R03925, EC 5.1.99.3). Catalysed by allantoin racemase: K3U95_13080.
(S)-Ureidoglycine <=> (S)-Ureidoglycolate. (S)-Ureidoglycine + H2O <=> (S)-Ureidoglycolate + Ammonia (R05554, EC 3.5.3.26). Catalysed by (S)-ureidoglycine aminohydrolase: K3U95_13075.
Urea <=> Urea-1-carboxylate. ATP + Urea + HCO3- <=> ADP + Orthophosphate + Urea-1-carboxylate (R00774, EC 6.3.4.6). Catalysed by urea/guanidine carboxylase: K3U95_19345.
Urea-1-carboxylate <=> CO2. Urea-1-carboxylate + H2O <=> 2 CO2 + 2 Ammonia (R00005, EC 3.5.1.54). Catalysed by allophanate hydrolase: atzF (K3U95_19340).
Urea <=> HCO3-. Urea + 2 H2O <=> HCO3- + 2 Ammonia (R13420, EC 3.5.1.5). Catalysed by urease subunit alpha: K3U95_13950; urease subunit beta: K3U95_13955; urease subunit gamma: K3U95_13960.
HCO3- <=> CO2. HCO3- + H+ <=> CO2 + H2O (R10092, EC 4.2.1.1). Catalysed by carbonic anhydrase: K3U95_05270, K3U95_08365, K3U95_25895.
ADP-glucose <=> alpha-Maltose 1-phosphate. ADP-glucose + D-Glucose 1-phosphate <=> ADP + alpha-Maltose 1-phosphate (R11530, EC 2.4.1.342). Catalysed by alpha-maltose-1-phosphate synthase: glgA (K3U95_21185).
alpha-Maltose 1-phosphate <=> Amylose. alpha-Maltose 1-phosphate + Amylose(n) <=> Orthophosphate + Amylose(n+2) (R09994, EC 2.4.99.16). Catalysed by starch synthase (maltosyl-transferring): K3U95_08700.
Starch <=> Dextrin. Starch <=> Dextrin + Maltose (R02112, EC 3.2.1.1, 3.2.1.133). Catalysed by cyclomaltodextrinase / maltogenic alpha-amylase / neopullulanase: K3U95_13760; maltose alpha-D-glucosyltransferase / alpha-amylase: treS (K3U95_27980).
Cyclomaltodextrin <=> Maltodextrin. Cyclomaltodextrin + H2O <=> Maltodextrin (R03122, EC 3.2.1.54). Catalysed by cyclomaltodextrinase / maltogenic alpha-amylase / neopullulanase: K3U95_13760.
Maltodextrin <=> Maltose. Maltodextrin + H2O <=> Maltose (R11262, EC 3.2.1.1, 3.2.1.133). Catalysed by cyclomaltodextrinase / maltogenic alpha-amylase / neopullulanase: K3U95_13760; maltose alpha-D-glucosyltransferase / alpha-amylase: treS.
Maltose <=> D-Glucose. Maltose + H2O <=> 2 D-Glucose (R00028, EC 3.2.1.20). Catalysed by alpha-glucosidase: K3U95_10070.
Maltose <=> alpha,alpha-Trehalose (R01557, EC 5.4.99.16). Catalysed by maltose alpha-D-glucosyltransferase / alpha-amylase: treS.
Maltose <=> D-Glucose. Amylose + n D-Glucose <=> n Maltose (R05196, EC 2.4.1.25). Catalysed by 4-alpha-glucanotransferase: malQ.
Maltose <=> alpha-Maltose 1-phosphate. ATP + Maltose <=> ADP + alpha-Maltose 1-phosphate (R09945, EC 2.7.1.175). Catalysed by maltokinase: K3U95_27975.
S-Adenosyl-L-homocysteine <=> S-Inosyl-L-homocysteine. S-Adenosyl-L-homocysteine + H2O <=> S-Inosyl-L-homocysteine + Ammonia (R00193, EC 3.5.4.28). Catalysed by 5-methylthioadenosine/S-adenosylhomocysteine deaminase: K3U95_01995.
4a-Hydroxytetrahydrobiopterin <=> Dihydrobiopterin. 4a-Hydroxytetrahydrobiopterin <=> Dihydrobiopterin + H2O (R04734, EC 4.2.1.96). Catalysed by 4a-hydroxytetrahydrobiopterin dehydratase: K3U95_17495, K3U95_21450.
Tetrahydrobiopterin <=> 7,8-Dihydrobiopterin. Tetrahydrobiopterin + NADP+ <=> 7,8-Dihydrobiopterin + NADPH + H+ (R11765, EC 1.5.1.3). Catalysed by dihydrofolate reductase: K3U95_17265.
Naringenin <=> Naringenin 7-O-beta-D-glucoside. Naringenin 7-O-beta-D-glucoside + H2O <=> Naringenin + beta-D-Glucose (R13081, EC 3.2.1.21). Catalysed by beta-glucosidase: K3U95_17785.
Tyramine <=> 4-Hydroxyphenylacetaldehyde. Tyramine + H2O + Oxygen <=> 4-Hydroxyphenylacetaldehyde + Ammonia + Hydrogen peroxide (R02382, EC 1.4.3.21, 1.4.3.4). Catalysed by monoamine oxidase: K3U95_13005, K3U95_14325, K3U95_19890; primary-amine oxidase: K3U95_14850, K3U95_17875.
Trehalose dimycolate <=> Mycolic acid. Trehalose dimycolate + H2O <=> Mycolic acid + Trehalose monomycolate (R13279). Catalysed by trehalose dimycolate hydrolase: K3U95_06755, K3U95_23350; trehalose dimycolate hydrolase: K3U95_19620.
L-2,4-Diaminobutanoate <=> 1,3-Diaminopropane. L-2,4-Diaminobutanoate <=> 1,3-Diaminopropane + CO2 (R07650, EC 4.1.1.86). Catalysed by L-2,4-diaminobutyrate decarboxylase: K3U95_25700.
1,3-Diaminopropane <=> 3-Aminopropanal. 1,3-Diaminopropane + Oxygen + H2O <=> 3-Aminopropanal + Ammonia + Hydrogen peroxide (R03139, EC 1.4.3.21). Catalysed by primary-amine oxidase: K3U95_14850, K3U95_17875.
Ectoine <=> 5-Hydroxyectoine. Ectoine + 2-Oxoglutarate + Oxygen <=> 5-Hydroxyectoine + Succinate + CO2 (R08050, EC 1.14.11.55). Catalysed by ectoine hydroxylase: thpD (K3U95_15080).
(S)-4-Hydroxymandelonitrile <=> Dhurrin. Dhurrin + H2O <=> (S)-4-Hydroxymandelonitrile + beta-D-Glucose (R10035, EC 3.2.1.21). Catalysed by beta-glucosidase: K3U95_17785.
Reduced FMN <=> FMN. Reduced FMN + NADP+ <=> FMN + NADPH + H+ (R05706, EC 1.5.1.38). Catalysed by FMN reductase: K3U95_09070.
Reduced FMN <=> Dimethylbenzimidazole. Reduced FMN + Oxygen <=> Dimethylbenzimidazole + D-Erythrose 4-phosphate + H2O (R09083, EC 1.13.11.79). Catalysed by 5,6-dimethylbenzimidazole synthase: bluB (K3U95_25610).
S-(Hydroxymethyl)glutathione <=> S-Formylglutathione. S-(Hydroxymethyl)glutathione + NAD+ <=> S-Formylglutathione + NADH + H+ (R06983, EC 1.1.1.284). Catalysed by S-(hydroxymethyl)glutathione dehydrogenase / alcohol dehydrogenase: K3U95_00940, K3U95_05300, K3U95_24750.
Methylamine <=> N-Methyl-L-glutamate. Methylamine + L-Glutamate <=> Ammonia + N-Methyl-L-glutamate (R01586, EC 2.1.1.21). Catalysed by methylamine---glutamate N-methyltransferase subunit A: K3U95_26865; methylamine---glutamate N-methyltransferase subunit B: K3U95_26870; methylamine---glutamate N-methyltransferase subunit C: K3U95_26875.
Molybdoenzyme molybdenum cofactor <=> Guanylyl molybdenum cofactor. Molybdoenzyme molybdenum cofactor + GTP <=> Guanylyl molybdenum cofactor + Diphosphate (R11581, EC 2.7.7.77). Catalysed by molybdenum cofactor guanylyltransferase: K3U95_10260.
Dopamine <=> 3,4-Dihydroxyphenylacetaldehyde. Dopamine + H2O + Oxygen <=> 3,4-Dihydroxyphenylacetaldehyde + Ammonia + Hydrogen peroxide (R04300, EC 1.4.3.21, 1.4.3.4). Catalysed by monoamine oxidase: K3U95_13005, K3U95_14325, K3U95_19890; primary-amine oxidase: K3U95_14850, K3U95_17875.
Dopamine <=> 3-Methoxytyramine. S-Adenosyl-L-methionine + Dopamine <=> S-Adenosyl-L-homocysteine + 3-Methoxytyramine (R04301, EC 2.1.1.6). Catalysed by catechol O-methyltransferase: K3U95_14425.
3-Methoxytyramine <=> 3-Methoxy-4-hydroxyphenylacetaldehyde. 3-Methoxytyramine + H2O + Oxygen <=> 3-Methoxy-4-hydroxyphenylacetaldehyde + Hydrogen peroxide + Ammonia (R04890, EC 1.4.3.4). Catalysed by monoamine oxidase: K3U95_13005, K3U95_14325, K3U95_19890.
Homovanillate <=> 3,4-Dihydroxyphenylacetate. S-Adenosyl-L-methionine + 3,4-Dihydroxyphenylacetate <=> S-Adenosyl-L-homocysteine + Homovanillate (R03304, EC 2.1.1.6). Catalysed by catechol O-methyltransferase: K3U95_14425.
5-Oxoproline <=> L-Glutamate. ATP + 5-Oxoproline + 2 H2O <=> ADP + Orthophosphate + L-Glutamate (R00251, EC 3.5.2.9). Catalysed by 5-oxoprolinase (ATP-hydrolysing) subunit A: K3U95_25615.
Propanoate <=> Propanoyl-CoA. ATP + Propanoate + CoA <=> AMP + Diphosphate + Propanoyl-CoA (R00925, EC 6.2.1.1, 6.2.1.17). Catalysed by acetyl-CoA synthetase: K3U95_23755, acs; propionyl-CoA synthetase: K3U95_22475.
Propanoate <=> Propanoyl phosphate. ATP + Propanoate <=> ADP + Propanoyl phosphate (R01353, EC 2.7.2.1). Catalysed by acetate kinase: K3U95_03805.
D-Tagatose 6-phosphate <=> D-Tagatose 1,6-bisphosphate. D-Tagatose 6-phosphate + ATP <=> D-Tagatose 1,6-bisphosphate + ADP (R03236, EC 2.7.1.11). Catalysed by ATP-dependent phosphofructokinase / diphosphate-dependent phosphofructokinase: K3U95_18410.
myo-Inositol 4-phosphate <=> myo-Inositol. myo-Inositol 4-phosphate + H2O <=> myo-Inositol + Orthophosphate (R01186, EC 3.1.3.25). Catalysed by myo-inositol-1(or 4)-monophosphatase: K3U95_12340, K3U95_16820.
Agmatine <=> N-Carbamoylputrescine. Agmatine + H2O <=> N-Carbamoylputrescine + Ammonia (R01416, EC 3.5.3.12). Catalysed by agmatine deiminase: K3U95_15045.
N-Carbamoylputrescine <=> Putrescine. N-Carbamoylputrescine + H2O <=> Putrescine + CO2 + Ammonia (R01152, EC 3.5.1.53). Catalysed by N-carbamoylputrescine amidase: K3U95_11190, K3U95_15050.
4-Aminobutyraldehyde <=> 4-Aminobutanoate. 4-Aminobutyraldehyde + NADP+ + H2O <=> 4-Aminobutanoate + NADPH + H+ (R01986, EC 1.2.1.3). Catalysed by aldehyde dehydrogenase (NAD+): K3U95_01350, K3U95_01425, K3U95_09405, K3U95_09455, K3U95_11000, K3U95_11480, K3U95_17805, K3U95_19065, K3U95_24715.
4-Aminobutyraldehyde <=> 4-Aminobutanoate. 4-Aminobutyraldehyde + NAD+ + H2O <=> 4-Aminobutanoate + NADH + H+ (R02549, EC 1.2.1.3). Catalysed by aldehyde dehydrogenase (NAD+): K3U95_01350, K3U95_01425, K3U95_09405, K3U95_09455, K3U95_11000, K3U95_11480, K3U95_17805, K3U95_19065, K3U95_24715.
N-Methylputrescine <=> 1-Methylpyrrolinium. N-Methylputrescine + Oxygen + H+ <=> 1-Methylpyrrolinium + Hydrogen peroxide + Ammonia (R04027, EC 1.4.3.21). Catalysed by primary-amine oxidase: K3U95_14850, K3U95_17875.
L-Noradrenaline <=> 3,4-Dihydroxymandelaldehyde. L-Noradrenaline + H2O + Oxygen <=> 3,4-Dihydroxymandelaldehyde + Ammonia + Hydrogen peroxide (R02532, EC 1.4.3.4). Catalysed by monoamine oxidase: K3U95_13005, K3U95_14325, K3U95_19890.
3,4-Dihydroxymandelaldehyde <=> L-Adrenaline. L-Adrenaline + H2O + Oxygen <=> 3,4-Dihydroxymandelaldehyde + Methylamine + Hydrogen peroxide (R02919, EC 1.4.3.4). Catalysed by monoamine oxidase: K3U95_13005, K3U95_14325, K3U95_19890.
L-Adrenaline <=> L-Metanephrine. S-Adenosyl-L-methionine + L-Adrenaline <=> S-Adenosyl-L-homocysteine + L-Metanephrine (R02920, EC 2.1.1.6). Catalysed by catechol O-methyltransferase: K3U95_14425.
L-Metanephrine <=> 3-Methoxy-4-hydroxyphenylglycolaldehyde. L-Metanephrine + H2O + Oxygen <=> 3-Methoxy-4-hydroxyphenylglycolaldehyde + Hydrogen peroxide + Methylamine (R04894, EC 1.4.3.4). Catalysed by monoamine oxidase: K3U95_13005, K3U95_14325, K3U95_19890.
3,4-Dihydroxymandelaldehyde <=> 3,4-Dihydroxyphenylethyleneglycol. 3,4-Dihydroxyphenylethyleneglycol + NAD+ <=> 3,4-Dihydroxymandelaldehyde + NADH + H+ (R04880, EC 1.1.1.1). Catalysed by alcohol dehydrogenase: K3U95_01850, K3U95_13280, K3U95_19840; S-(hydroxymethyl)glutathione dehydrogenase / alcohol dehydrogenase: K3U95_00940, K3U95_05300, K3U95_24750; alcohol dehydrogenase, propanol-preferring: K3U95_12785, K3U95_13890, K3U95_16485.
3,4-Dihydroxyphenylethyleneglycol <=> 3-Methoxy-4-hydroxyphenylethyleneglycol. S-Adenosyl-L-methionine + 3,4-Dihydroxyphenylethyleneglycol <=> S-Adenosyl-L-homocysteine + 3-Methoxy-4-hydroxyphenylethyleneglycol (R04881, EC 2.1.1.6). Catalysed by catechol O-methyltransferase: K3U95_14425.
3,4-Dihydroxymandelate <=> 3-Methoxy-4-hydroxymandelate. S-Adenosyl-L-methionine + 3,4-Dihydroxymandelate <=> S-Adenosyl-L-homocysteine + 3-Methoxy-4-hydroxymandelate (R04887, EC 2.1.1.6). Catalysed by catechol O-methyltransferase: K3U95_14425.
L-Noradrenaline <=> L-Normetanephrine. S-Adenosyl-L-methionine + L-Noradrenaline <=> S-Adenosyl-L-homocysteine + L-Normetanephrine (R02534, EC 2.1.1.6). Catalysed by catechol O-methyltransferase: K3U95_14425.
L-Normetanephrine <=> 3-Methoxy-4-hydroxyphenylglycolaldehyde. L-Normetanephrine + H2O + Oxygen <=> 3-Methoxy-4-hydroxyphenylglycolaldehyde + Ammonia + Hydrogen peroxide (R04893, EC 1.4.3.4). Catalysed by monoamine oxidase: K3U95_13005, K3U95_14325, K3U95_19890.
Creatinine <=> N-Methylhydantoin. Creatinine + H2O <=> N-Methylhydantoin + Ammonia (R02922, EC 3.5.4.21). Catalysed by cytosine/creatinine deaminase: K3U95_10125.
L-Glutamate 5-semialdehyde <=> L-Glutamate. L-Glutamate 5-semialdehyde + NAD+ + H2O <=> L-Glutamate + NADH + H+ (R00245, EC 1.2.1.88). Catalysed by 1-pyrroline-5-carboxylate dehydrogenase: pruA.
3'-Phosphoadenylyl sulfate <=> Adenylyl sulfate. 3'-Phosphoadenylyl sulfate + H2O <=> Adenylyl sulfate + Orthophosphate (R00508, EC 3.1.3.7). Catalysed by 3'(2'), 5'-bisphosphate nucleotidase: K3U95_08390, K3U95_15235; bifunctional oligoribonuclease and PAP phosphatase NrnA: K3U95_17450.
UDP-L-arabinose <=> UDP-L-arabinofuranose (R09009, EC 5.4.99.9). Catalysed by UDP-galactopyranose mutase: glf.
sn-Glycerol 3-phosphate <=> Glycerol. sn-Glycerol 3-phosphate + H2O <=> Glycerol + Orthophosphate (R00841, EC 3.1.3.21). Catalysed by glycerol-1-phosphatase: K3U95_14490.
sn-Glycerol 3-phosphate <=> Glycerone phosphate. sn-Glycerol 3-phosphate + NAD+ <=> Glycerone phosphate + NADH + H+ (R00842, EC 1.1.1.94). Catalysed by glycerol-3-phosphate dehydrogenase (NAD(P)+): K3U95_05310, K3U95_18260.
sn-Glycerol 3-phosphate <=> Glycerone phosphate. sn-Glycerol 3-phosphate + NADP+ <=> Glycerone phosphate + NADPH + H+ (R00844, EC 1.1.1.94). Catalysed by glycerol-3-phosphate dehydrogenase (NAD(P)+): K3U95_05310, K3U95_18260.
sn-Glycerol 3-phosphate <=> Glycerol. ATP + Glycerol <=> ADP + sn-Glycerol 3-phosphate (R00847, EC 2.7.1.30). Catalysed by glycerol kinase: K3U95_25460, glpK (K3U95_26570).
sn-Glycerol 3-phosphate <=> Glycerone phosphate. sn-Glycerol 3-phosphate + FAD <=> Glycerone phosphate + FADH2 (R00848, EC 1.1.5.3). Catalysed by glycerol-3-phosphate dehydrogenase: K3U95_08065, K3U95_16020, K3U95_25465.
Acylglycerone phosphate <=> O-Alkylglycerone phosphate. Acylglycerone phosphate + Long-chain alcohol <=> O-Alkylglycerone phosphate + Long-chain acid anion (R04311, EC 2.5.1.26). Catalysed by alkyldihydroxyacetonephosphate synthase: K3U95_16030.
1,2-Diacyl-sn-glycerol <=> Phosphatidate. ATP + 1,2-Diacyl-sn-glycerol <=> ADP + Phosphatidate (R02240, EC 2.7.1.107). Catalysed by diacylglycerol kinase (ATP): K3U95_16035.
N-Acetyl-D-glucosamine 6-phosphate <=> D-Glucosamine 6-phosphate. N-Acetyl-D-glucosamine 6-phosphate + H2O <=> D-Glucosamine 6-phosphate + Acetate (R02059, EC 3.5.1.25). Catalysed by N-acetylglucosamine-6-phosphate deacetylase: nagA (K3U95_19510).
Ethanolamine <=> Acetaldehyde. Ethanolamine <=> Acetaldehyde + Ammonia (R00749, EC 4.3.1.7). Catalysed by ethanolamine ammonia-lyase large subunit: K3U95_06860; ethanolamine ammonia-lyase small subunit: eutC (K3U95_06865).
CDP-diacylglycerol <=> Phosphatidylglycerophosphate. CDP-diacylglycerol + sn-Glycerol 3-phosphate <=> CMP + Phosphatidylglycerophosphate (R01801, EC 2.7.8.5). Catalysed by CDP-diacylglycerol---glycerol-3-phosphate 3-phosphatidyltransferase: pgsA (K3U95_17120).
CDP-diacylglycerol + Phosphatidylglycerol <=> Cardiolipin. Phosphatidylglycerol + CDP-diacylglycerol <=> Cardiolipin + CMP (R02030, EC 2.7.8.41). Catalysed by cardiolipin synthase (CMP-forming): K3U95_14075.
D-Glucose 6-phosphate <=> D-Glucose. ATP + D-Glucose <=> ADP + D-Glucose 6-phosphate (R00299, EC 2.7.1.2). Catalysed by glucokinase: K3U95_06025.
D-Glucose 6-phosphate <=> D-Fructose 6-phosphate (R00771, EC 5.3.1.9). Catalysed by glucose-6-phosphate isomerase: pgi.

Name of this pathway: Metabolic pathways - Mycolicibacterium senegalense
KEGG pathway msen01100
